# Nucleotide metabolism - Listeria grayi
KEGG pathway lgz01232
Organism: Listeria grayi (Prokaryotes > Bacteria > Bacilli > Listeria)
Derived from the reference map by orthology, which does not show that the pathway is active here.
Class: Pathway map

Deoxyribonucleotide biosynthesis, ADP/GDP/CDP/UDP => dATP/dGTP/dCTP/dUTP (module M00053, complete in this genome)
(1) ADP => dADP. dADP + Thioredoxin disulfide + H2O <=> Thioredoxin + ADP (R02017, EC 1.17.4.1). Catalysed by ribonucleoside-diphosphate reductase alpha chain: nrdE (NCTC10812_02162); ribonucleoside-diphosphate reductase beta chain: nrdB (NCTC10812_02161).
(2) dADP <=> dATP. ATP + dADP <=> ADP + dATP (R01137, EC 2.7.4.6). Catalysed by nucleoside-diphosphate kinase: ndk (NCTC10812_00889).
(3) New starting compound: GDP => dGDP. dGDP + Thioredoxin disulfide + H2O <=> GDP + Thioredoxin (R02019, EC 1.17.4.1). Catalysed by ribonucleoside-diphosphate reductase alpha chain: nrdE; ribonucleoside-diphosphate reductase beta chain: nrdB.
(4) dGDP <=> dGTP. ATP + dGDP <=> ADP + dGTP (R01857, EC 2.7.4.6). Catalysed by nucleoside-diphosphate kinase: ndk.
(5) New starting compound: CDP => dCDP. dCDP + Thioredoxin disulfide + H2O <=> Thioredoxin + CDP (R02024, EC 1.17.4.1). Catalysed by ribonucleoside-diphosphate reductase alpha chain: nrdE; ribonucleoside-diphosphate reductase beta chain: nrdB.
(6) dCDP <=> dCTP. ATP + dCDP <=> ADP + dCTP (R02326, EC 2.7.4.6). Catalysed by nucleoside-diphosphate kinase: ndk.
(7) New starting compound: UDP <=> dUDP. dUDP + Thioredoxin disulfide + H2O <=> Thioredoxin + UDP (R02018, EC 1.17.4.1). Catalysed by ribonucleoside-diphosphate reductase alpha chain: nrdE; ribonucleoside-diphosphate reductase beta chain: nrdB.
(8) dUDP <=> dUTP. ATP + dUDP <=> ADP + dUTP (R02331, EC 2.7.4.6). Catalysed by nucleoside-diphosphate kinase: ndk.

Pyrimidine deoxyribonucleotide biosynthesis, UDP => dTTP (module M00938, complete in this genome)
(1) UDP <=> dUDP. Reaction R02018 (nrdE, nrdB), as in step 7 of module M00053.
(2) dUDP <=> dUTP. Reaction R02331 (ndk), as in step 8 of module M00053.
(3) dUTP => dUMP. dUTP + H2O <=> dUMP + Diphosphate (R02100, EC 3.6.1.23). Catalysed by dUTP diphosphatase: dut (NCTC10812_01160).
(4) dUMP => dTMP. dUMP + 5,10-Methylenetetrahydrofolate <=> Dihydrofolate + dTMP (R02101, EC 2.1.1.45). Catalysed by thymidylate synthase: thyA (NCTC10812_00948).
(5) dTMP => dTDP. ATP + dTMP <=> ADP + dTDP (R02094, EC 2.7.4.9). Catalysed by dTMP kinase: tmk (NCTC10812_02705).
(6) dTDP <=> dTTP. ATP + dTDP <=> ADP + dTTP (R02093, EC 2.7.4.6). Catalysed by nucleoside-diphosphate kinase: ndk.

Guanine ribonucleotide biosynthesis, IMP => GDP,GTP (module M00050, complete in this genome)
(1) IMP => Xanthosine 5'-phosphate. IMP + NAD+ + H2O <=> Xanthosine 5'-phosphate + NADH + H+ (R01130, EC 1.1.1.205). Catalysed by IMP dehydrogenase: guaB_1 (NCTC10812_00077), guaB_2 (NCTC10812_02755).
(2) Xanthosine 5'-phosphate => GMP. ATP + Xanthosine 5'-phosphate + Ammonia <=> AMP + Diphosphate + GMP (R01230, EC 6.3.5.2). Catalysed by GMP synthase (glutamine-hydrolysing): guaA (NCTC10812_01802). Alternatively: ATP + Xanthosine 5'-phosphate + L-Glutamine + H2O <=> AMP + Diphosphate + GMP + L-Glutamate (R01231, EC 6.3.5.2). Catalysed by GMP synthase (glutamine-hydrolysing): guaA.
(3) GMP <=> GDP. ATP + GMP <=> ADP + GDP (R00332, EC 2.7.4.8). Catalysed by guanylate kinase: gmk (NCTC10812_00997).
(4) GDP <=> GTP. ATP + GDP <=> ADP + GTP (R00330, EC 2.7.4.6). Catalysed by nucleoside-diphosphate kinase: ndk.

Pyrimidine ribonucleotide biosynthesis, UMP => UDP/UTP,CDP/CTP (module M00052, complete in this genome)
(1) UMP <=> UDP. ATP + UMP <=> ADP + UDP (R00158, EC 2.7.4.22). Catalysed by uridylate kinase: pyrH (NCTC10812_01253).
(2) UDP <=> UTP. ATP + UDP <=> ADP + UTP (R00156, EC 2.7.4.6). Catalysed by nucleoside-diphosphate kinase: ndk.
(3) UTP => CTP. ATP + UTP + Ammonia <=> ADP + Orthophosphate + CTP (R00571, EC 6.3.4.2). Catalysed by CTP synthase: pyrG (NCTC10812_02562). Alternatively: ATP + UTP + L-Glutamine + H2O <=> ADP + Orthophosphate + CTP + L-Glutamate (R00573, EC 6.3.4.2). Catalysed by CTP synthase: pyrG.
(4) CTP <=> CDP. ATP + CDP <=> ADP + CTP (R00570, EC 2.7.4.6). Catalysed by nucleoside-diphosphate kinase: ndk.

Adenine ribonucleotide biosynthesis, IMP => ADP,ATP (module M00049, complete in this genome)
(1) IMP => N6-(1,2-Dicarboxyethyl)-AMP. GTP + IMP + L-Aspartate <=> GDP + Orthophosphate + N6-(1,2-Dicarboxyethyl)-AMP (R01135, EC 6.3.4.4). Catalysed by adenylosuccinate synthase: purA (NCTC10812_00039).
(2) N6-(1,2-Dicarboxyethyl)-AMP => AMP. N6-(1,2-Dicarboxyethyl)-AMP <=> Fumarate + AMP (R01083, EC 4.3.2.2). Catalysed by adenylosuccinate lyase: purB (NCTC10812_01068).
(3) AMP <=> ADP. ATP + AMP <=> 2 ADP (R00127, EC 2.7.4.3). Catalysed by adenylate kinase: adk (NCTC10812_02628).
(4) ADP <=> ATP. ATP + NDP <=> ADP + Nucleoside triphosphate (R00331, EC 2.7.4.6). Catalysed by nucleoside-diphosphate kinase: ndk.

Further reactions
- Inosine <=> Hypoxanthine. Inosine + Orthophosphate <=> Hypoxanthine + alpha-D-Ribose 1-phosphate (R01863, EC 2.4.2.1). Catalysed by purine-nucleoside phosphorylase: punA (NCTC10812_00865); purine-nucleoside phosphorylase: deoD (NCTC10812_00963).
- Guanosine <=> Guanine. Guanosine + Orthophosphate <=> Guanine + alpha-D-Ribose 1-phosphate (R02147, EC 2.4.2.1). Catalysed by purine-nucleoside phosphorylase: punA; purine-nucleoside phosphorylase: deoD.
- Adenine <=> AMP. AMP + Diphosphate <=> Adenine + 5-Phospho-alpha-D-ribose 1-diphosphate (R00190, EC 2.4.2.7). Catalysed by adenine phosphoribosyltransferase: apt (NCTC10812_01509).
- Adenine => Hypoxanthine. Adenine + H2O <=> Hypoxanthine + Ammonia (R01244, EC 3.5.4.2). Catalysed by adenine deaminase: adeC (NCTC10812_01093).
- Hypoxanthine => IMP. IMP + Diphosphate <=> Hypoxanthine + 5-Phospho-alpha-D-ribose 1-diphosphate (R01132, EC 2.4.2.8). Catalysed by bifunctional protein TilS/HprT: tilS (NCTC10812_00210).
- dGTP => Deoxyguanosine. dGTP + H2O <=> Deoxyguanosine + Triphosphate (R01856, EC 3.1.5.1). Catalysed by dGTPase: dgt (NCTC10812_02690).
- Deoxyguanosine <=> Guanine. Deoxyguanosine + Orthophosphate <=> Guanine + 2-Deoxy-D-ribose 1-phosphate (R01969, EC 2.4.2.1). Catalysed by purine-nucleoside phosphorylase: punA; purine-nucleoside phosphorylase: deoD.
- Guanine => GMP. GMP + Diphosphate <=> Guanine + 5-Phospho-alpha-D-ribose 1-diphosphate (R01229, EC 2.4.2.22, 2.4.2.8). Catalysed by xanthine phosphoribosyltransferase: xpt (NCTC10812_00934); bifunctional protein TilS/HprT: tilS.
- dGMP <=> dGDP. ATP + dGMP <=> ADP + dGDP (R02090, EC 2.7.4.8). Catalysed by guanylate kinase: gmk.
- Cytosine => Uracil. Cytosine + H2O <=> Uracil + Ammonia (R00974, EC 3.5.4.1). Catalysed by cytosine/creatinine deaminase: codA (NCTC10812_00555).
- Uracil => UMP. UMP + Diphosphate <=> Uracil + 5-Phospho-alpha-D-ribose 1-diphosphate (R00966, EC 2.4.2.9). Catalysed by uracil phosphoribosyltransferase: upp (NCTC10812_02532); pyrimidine operon attenuation protein / uracil phosphoribosyltransferase: pyrR (NCTC10812_00978).
- Uridine => UMP. ATP + Uridine <=> ADP + UMP (R00964, EC 2.7.1.48). Catalysed by uridine kinase: udk (NCTC10812_01450).
- Uridine => UMP. GTP + Uridine <=> GDP + UMP (R00968, EC 2.7.1.48). Catalysed by uridine kinase: udk.
- Uridine <=> Uracil. Uridine + Orthophosphate <=> Uracil + alpha-D-Ribose 1-phosphate (R01876, EC 2.4.2.2). Catalysed by pyrimidine-nucleoside phosphorylase: pdp (NCTC10812_00604).
- Cytidine => CMP. ATP + Cytidine <=> ADP + CMP (R00513, EC 2.7.1.48). Catalysed by uridine kinase: udk.
- CMP <=> CDP. ATP + CMP <=> ADP + CDP (R00512, EC 2.7.4.25). Catalysed by CMP/dCMP kinase: cmk (NCTC10812_00880).
- Cytidine => CMP. GTP + Cytidine <=> GDP + CMP (R00517, EC 2.7.1.48). Catalysed by uridine kinase: udk.
- Cytidine => Uridine. Cytidine + H2O <=> Uridine + Ammonia (R01878, EC 3.5.4.5). Catalysed by cytidine deaminase: cdd (NCTC10812_00605).
- Cytidine <=> Cytosine. Cytidine + Orthophosphate <=> Cytosine + alpha-D-Ribose 1-phosphate (R02296, EC 2.4.2.2). Catalysed by pyrimidine-nucleoside phosphorylase: pdp.
- dCMP => dUMP. dCMP + H2O <=> dUMP + Ammonia (R01663, EC 3.5.4.12). Catalysed by dCMP deaminase: NCTC10812_01435.
- dUMP => dUDP. ATP + dUMP <=> ADP + dUDP (R02098, EC 2.7.4.9). Catalysed by dTMP kinase: tmk.
- Deoxyuridine => dUMP. ATP + Deoxyuridine <=> ADP + dUMP (R02099, EC 2.7.1.21). Catalysed by thymidine kinase: tdk (NCTC10812_02538).
- dCMP <=> dCDP. ATP + dCMP <=> ADP + dCDP (R01665, EC 2.7.4.25). Catalysed by CMP/dCMP kinase: cmk.
- Deoxycytidine => Deoxyuridine. Deoxycytidine + H2O <=> Deoxyuridine + Ammonia (R02485, EC 3.5.4.5). Catalysed by cytidine deaminase: cdd.
- Thymidine => dTMP. ATP + Thymidine <=> ADP + dTMP (R01567, EC 2.7.1.21). Catalysed by thymidine kinase: tdk.
- Thymidine <=> Thymine. Thymidine + Orthophosphate <=> Thymine + 2-Deoxy-D-ribose 1-phosphate (R01570, EC 2.4.2.2). Catalysed by pyrimidine-nucleoside phosphorylase: pdp.
- Adenosine <=> Adenine. Adenosine + Orthophosphate <=> Adenine + alpha-D-Ribose 1-phosphate (R01561, EC 2.4.2.1). Catalysed by purine-nucleoside phosphorylase: punA; purine-nucleoside phosphorylase: deoD.
- Xanthine => Xanthosine 5'-phosphate. Xanthosine 5'-phosphate + Diphosphate <=> Xanthine + 5-Phospho-alpha-D-ribose 1-diphosphate (R02142, EC 2.4.2.22, 2.4.2.8). Catalysed by xanthine phosphoribosyltransferase: xpt; bifunctional protein TilS/HprT: tilS.
- Xanthosine <=> Xanthine. Xanthosine + Orthophosphate <=> Xanthine + alpha-D-Ribose 1-phosphate (R02297, EC 2.4.2.1). Catalysed by purine-nucleoside phosphorylase: punA; purine-nucleoside phosphorylase: deoD.
- ATP => dATP. ATP + Formate <=> dATP + CO2 + H2O (R11634, EC 1.1.98.6). Catalysed by ribonucleoside-triphosphate reductase (formate): nrdD (NCTC10812_00331).
- GTP => dGTP. GTP + Formate <=> dGTP + CO2 + H2O (R11633, EC 1.1.98.6). Catalysed by ribonucleoside-triphosphate reductase (formate): nrdD.
- UTP => dUTP. UTP + Formate <=> dUTP + CO2 + H2O (R11635, EC 1.1.98.6). Catalysed by ribonucleoside-triphosphate reductase (formate): nrdD.
- CTP => dCTP. CTP + Formate <=> dCTP + CO2 + H2O (R11636, EC 1.1.98.6). Catalysed by ribonucleoside-triphosphate reductase (formate): nrdD.
- XTP => Xanthosine 5'-phosphate. XTP + H2O <=> Xanthosine 5'-phosphate + Diphosphate (R02720, EC 3.6.1.66). Catalysed by XTP/dITP diphosphohydrolase: NCTC10812_01746.
- dIDP <=> dITP. ATP + dIDP <=> ADP + dITP (R03530, EC 2.7.4.6). Catalysed by nucleoside-diphosphate kinase: ndk.
- dITP => 2'-Deoxyinosine 5'-phosphate. dITP + H2O <=> 2'-Deoxyinosine 5'-phosphate + Diphosphate (R03531, EC 3.6.1.66). Catalysed by XTP/dITP diphosphohydrolase: NCTC10812_01746.
- Deoxyinosine <=> Hypoxanthine. Deoxyinosine + Orthophosphate <=> Hypoxanthine + 2-Deoxy-D-ribose 1-phosphate (R02748, EC 2.4.2.1). Catalysed by purine-nucleoside phosphorylase: punA; purine-nucleoside phosphorylase: deoD.
- IDP <=> ITP. ATP + IDP <=> ADP + ITP (R00722, EC 2.7.4.6). Catalysed by nucleoside-diphosphate kinase: ndk.
- dAMP <=> dADP. ATP + dAMP <=> ADP + dADP (R01547, EC 2.7.4.3). Catalysed by adenylate kinase: adk.
- Deoxyadenosine <=> Adenine. Deoxyadenosine + Orthophosphate <=> Adenine + 2-Deoxy-D-ribose 1-phosphate (R02557, EC 2.4.2.1). Catalysed by purine-nucleoside phosphorylase: punA; purine-nucleoside phosphorylase: deoD.

Modules complete in this genome
- Adenine ribonucleotide biosynthesis, IMP => ADP,ATP (M00049)
- Guanine ribonucleotide biosynthesis, IMP => GDP,GTP (M00050)
- Pyrimidine ribonucleotide biosynthesis, UMP => UDP/UTP,CDP/CTP (M00052)
- Deoxyribonucleotide biosynthesis, ADP/GDP/CDP/UDP => dATP/dGTP/dCTP/dUTP (M00053)
- Pyrimidine deoxyribonucleotide biosynthesis, UDP => dTTP (M00938)
